One subsystem of AGORA2 Helicobacter pylori HP250BSi, a genome-scale metabolic model of Helicobacter pylori HP250BSi, version 2.01: 3 reactions and 3 genes.
Reactions are grouped by the subsystem they have in other AGORA2 strains.

- CMP-N-acetyl-beta-neuraminate(2-) + alpha-N-acetylneuraminosyl-(2->3)-beta-D-galactosyl-(1->4)-beta-D-glucosylceramide(1-) <-> CMP + GD3 + H+ in the cytoplasm. CMP-N-acetylneuraminate:alpha-N-acetylneuraminyl-2,3-beta-D-galactoside alpha-2,8-N-acetylneuraminyltransferase, encoded by HMPREF1447_RS02640.
- alpha-N-Acetylneuraminyl-2,3-beta-D-galactosyl-R + CMP-N-acetyl-beta-neuraminate(2-) <-> alpha-N-Acetylneuraminyl-2,8-alpha-N-acetylneuraminyl-2,3-beta-D- galactosyl-R + CMP + H+ in the cytoplasm. CMP-N-acetylneuraminate:alpha-N-acetylneuraminyl-2,3-beta-D-galactoside alpha-2,8-N-acetylneuraminyltransferase, encoded by HMPREF1447_RS02640.
- D-Galactosyl-1,4-beta-D-glucosyl-R + UDP-D-galactose(2-) <-> D-Galactosyl-1,3-beta-D-galactosyl-1,4-beta-D-glucosyl-R + H+ + UDP in the cytoplasm. UDP-alpha-D-galactose:D-galactosyl-(1->4)-beta-D-glucosyl-R 3-beta-galactosyltransferase, encoded by WP_001949805.1 or HMPREF1447_RS04480.

Subsystem: N-glycan degradation